Parabacteroides distasonis ATCC 8503 (medlocklab/iterative_pfba): Drug metabolism - other enzymes
Organism: Parabacteroides distasonis ATCC 8503
3 reactions and 4 genes.
The model file names no subsystems; reactions are grouped by the subsystem or pathway that their identifiers have in BiGG, VMH, KEGG or MetaCyc, so a group may be only a fragment of its pathway.

1. 5,6-dihydro-5-fluorouracil amidohydrolase, EC 3.5.2.2
   H2O + 5-Fluorodihydrouracil ⇌ H+ + 2-Fluoro-3-ureidopropionic acid  (cytosol)
   Genes: 435591_._13_._peg_._2266

2. 5-fluorouridine monophosphate:diphosphate phospho-alpha-D-ribosyl-transferase, EC 2.4.2.10
   PRPP + 5-FU ⇌ PPi + 5-Fluorouridine monophosphate  (cytosol)
   Genes: 435591_._13_._peg_._305 or 435591_._13_._peg_._563

3. 5'-deoxy-5-fluorocytidine aminohydrolase, EC 3.5.4.5
   H2O + H+ + 5'-Deoxy-5-fluorocytidine ⇌ NH3 + Doxifluridine  (cytosol)
   Genes: 435591_._13_._peg_._210

Genes: 435591_._13_._peg_._2266, 435591_._13_._peg_._305, 435591_._13_._peg_._563, 435591_._13_._peg_._210